AGORA2 Escherichia coli P0304777 1: Purine catabolism
Organism: Escherichia coli P0304777 1
15 reactions and 17 genes.

reaction | equation | compartment | EC | gene rule | PMID
5AIZCDC: 5aizc decarboxylase | 5-amino-1-(5-phospho-D-ribosyl)imidazole-4-carboxylate + H+ → 5-amino-1-(5-phospho-D-ribosyl)imidazole + CO2 | cytosol | 4.1.1.21 | (ECP03047771_RS02285 and ECP03047771_RS02280) or ECP03047771_RS02280 or ECP03047771_RS02285 | -
ADA: Adenosine Deaminase | Adenosine + H2O + H+ → Inosine + Ammonium | cytosol | 3.5.4.4 | ECP03047771_RS09070 | -
PUNP5: Purine-Nucleoside Phosphorylase (Inosine) | Inosine + phosphate ⇌ Hypoxanthine + alpha-D-Ribose 1-phosphate | cytosol | 2.4.2.1, 2.4.2.15 | ECP03047771_RS24410 or ECP03047771_RS13295 | -
PUNP6: Purine-Nucleoside Phosphorylase (Deoxyinosine) | Deoxyinosine + phosphate ⇌ 2-Deoxy-D-ribose 1-phosphate + Hypoxanthine | cytosol | 2.4.2.1, 2.4.2.4 | ECP03047771_RS24410 or ECP03047771_RS13295 | -
PUNP2: Purine-Nucleoside Phosphorylase (Deoxyadenosine) | 2-deoxyadenosine + phosphate ⇌ 2-Deoxy-D-ribose 1-phosphate + Adenine | cytosol | 2.4.2.1 | ECP03047771_RS24410 or ECP03047771_RS13295 | -
PUNP4: Purine-Nucleoside Phosphorylase (Deoxyguanosine) | Deoxyguanosine + phosphate ⇌ 2-Deoxy-D-ribose 1-phosphate + Guanine | cytosol | 2.4.2.1, 2.4.2.4 | ECP03047771_RS24410 or ECP03047771_RS13295 | -
GUAD: Guanine Deaminase | Guanine + H2O + H+ → Ammonium + Xanthine | cytosol | 3.5.4.3 | ECP03047771_RS16115 | -
XPPTr: Xanthine phosphoribosyltransferase, reversible | Diphosphate + Xanthosine 5-phosphate ⇌ 5-Phospho-alpha-D-ribose 1-diphosphate + Xanthine | cytosol | 2.4.2.22, 2.4.2.8 | ECP03047771_RS25185 or ECP03047771_RS01040 | -
r0502: Xanthine:NAD+ Oxidoreductase | H2O + NAD+ + Xanthine → H+ + NADH + Urate | cytosol | 1.17.1.4 | ECP03047771_RS01150 or (ECP03047771_RS16035 and ECP03047771_RS16040 and ECP03047771_RS16030) | -
PUNP3: Purine-Nucleoside Phosphorylase (Guanosine) | Guanosine + phosphate ⇌ Guanine + alpha-D-Ribose 1-phosphate | cytosol | 2.4.2.1, 2.4.2.15 | ECP03047771_RS24410 or ECP03047771_RS13295 | -
ADNUC: adenosine hydrolase | Adenosine + H2O → Adenine + D-ribose | cytosol | 3.2.2.8 | ECP03047771_RS12125 or ECP03047771_RS24665 | -
ALLTN: allantoinase | Allantoin + H2O → allantoate + H+ | cytosol | 3.5.2.5 | ECP03047771_RS02230 | -
NTD11: 5-Nucleotidase (IMP) | H2O + IMP → Inosine + phosphate | cytosol | 3.1.3.5, 3.1.3.99 | ECP03047771_RS02105 | -
URDGLYCD: ureidoglycolate dehydrogenase | NAD+ + (-)-Ureidoglycolate → H+ + NADH + Oxalureate | cytosol | 1.1.1.154 | ECP03047771_RS02255 | -
URDGLYCR: (S)-urdglyc[c]:nad[c]P+ oxidoreductase | NADP+ + (-)-Ureidoglycolate ⇌ H+ + NADPH + Oxalureate | cytosol | 1.1.1.154 | ECP03047771_RS02255 | -

Genes: ECP03047771_RS02285, ECP03047771_RS02280, ECP03047771_RS09070, ECP03047771_RS12125, ECP03047771_RS24665, ECP03047771_RS02230, ECP03047771_RS16115, ECP03047771_RS02105, ECP03047771_RS24410, ECP03047771_RS13295, ECP03047771_RS02255, ECP03047771_RS25185, ECP03047771_RS01040, ECP03047771_RS01150, ECP03047771_RS16035, ECP03047771_RS16040, ECP03047771_RS16030